NP_bin_27_pep (JianfengLiu1/Biohydrogen_GEMs_iMeta): Exchange and demand reactions
Organism: an organism or community that the file does not name
135 reactions.

Boundary reactions, extracellular space, leaves the system: 4-Aminobutanal; 4-Aminobenzoate; 4-Hydroxy-benzyl alcohol; 4-Hydroxyphenylacetaldehyde; L-alanine-D-glutamate-meso-2,6-diaminoheptanedioate; 3 hydroxydecanoic acid; Acetate; Acetaldehyde; N-Acetyl-D-mannosamine; R Acetoin; Aminoimidazole-riboside; L-Alanine; D-Alanyl-D-alanine; AMP; L-Arginine; L-Asparagine; L-Aspartate; Benzoate; Cellobiose; Methanethiol; Chorismate; Citrate; CMP; CO2; Carbon monoxide; L-Cysteine; Decanoate (n-C10:0); Deoxycytidine; Dodecanoate (n-C12:0); DTMP; Ethanol; Ferrypyoverdine P putida KT2440 specific; Formate; D-Fructose; Fumarate; D-Glucosamine 6-phosphate; Glycolaldehyde; L-Glutamine; L-Glutamate; Glycine; D-Glyceraldehyde; Glycine betaine; Glycerol; GMP; Oxidized glutathione; Reduced glutathione; Hexadecanoate (n-C16:0); Hexadecenoate (n-C16:1); L-Histidine; Hexanoate (n-C6:0); L-Isoleucine; Iron bound extracellular staphyloferrin A; Iron bound extracellular staphyloferrin B; L-Leucine; L-Lysine; L-Malate; Maltose; Methanol; L-Methionine; S-Methyl-L-methionine; Methanesulfonate; NMN; O2; Octadecanoate (n-C18:0); Octadecenoate (n-C18:1); Octanoate (n-C8:0); Ornithine; Orotate; L-Phenylalanine; Protoheme; L-Proline; Putrescine; Pyoverdine P putida specific; Quinate; Riboflavin C17H20N4O6; L-Serine; Staphyloferrin A; Staphyloferrin B; Succinate; Taurine; Tagatose; Thiamin; L-Threonine; Thymine; L-Tryptophan; Tetradecenoate (n-C14:1); Tyramine; L-Tyrosine; Undecaprenyl phosphate; UMP; Uracil; Urea; Uridine; L-Valine; D-Galacturonate; GLCN; L-Inositol; L-Arabinose; Xylose; D-Mannitol; Coniferol; D-Mannose; TRHL; Pyruvate; Methanamine; Oxalate; Sucrose; Galactose; Xylan.
Boundary reactions, extracellular space, both ways: Calcium; Chloride; Co2+; Copper; Fe2+; Iron (Fe3+); Hydrogen; Hydrogen peroxide; H2O; Hydrogen sulfide; H+; Hydroxylamine; Potassium; Magnesium; Manganese; Molybdate; Sodium; Ammonium; Nitrite; Phosphate; Sulfite; Sulfate; Zinc.
Boundary reactions, cytosol, leaves the system: Heme O C49H56FeN4O5; Siroheme; Glycolaldehyde.